Intracellular demand in Escherichia coli (genome 562.45678)
Subsystem of BiGGr 562_45678, a genome-scale metabolic model of Escherichia coli (genome 562.45678). It holds 6 reactions.
The model file names no subsystems; reactions are grouped by the subsystem or pathway that their identifiers have in BiGG, VMH, KEGG or MetaCyc, so a group may be only a fragment of its pathway.

Boundary reactions, cytosol, leaves the system: S-adenosyl-4-methylthio-2-oxobutanoate; 5-deoxy-D-ribose; oxamate; ammonioacetaldehyde; p-cresol; (2R,4S)-2-methyltetrahydrofuran-2,3,3,4-tetrol.